Lysine biosynthesis in Clostridium sp. CAG:62
Subsystem of 1262828.0 (lanl/friendlyNets), a genome-scale metabolic model of Clostridium sp. CAG:62. It holds 14 reactions and 9 genes.
The model file names no subsystems; reactions are grouped by the subsystem or pathway that their identifiers have in BiGG, VMH, KEGG or MetaCyc, so a group may be only a fragment of its pathway.

1. L-aspartate-4-semialdehyde hydro-lyase [adding pyruvate and cyclizing; (2S,4S)-4-hydroxy-2,3,4,5-tetrahydrodipicolinate-forming], EC 4.3.3.7
   Pyruvate + L-Aspartate4-semialdehyde <-> (2S,4S)-4-Hydroxy-2,3,4,5-tetrahydrodipicolinate + H2O + H+  (cytosol)
   Genes: CDD74962.1

2. 2,3,4,5-tetrahydrodipicolinate:NADP+ 4-oxidoreductase
   H2O + NADP + tetrahydrodipicolinate <-> NADPH + H+ + (2S,4S)-4-Hydroxy-2,3,4,5-tetrahydrodipicolinate  (cytosol)
   Genes: CDD74963.1

3. 2,3,4,5-tetrahydrodipicolinate:NAD+ 4-oxidoreductase, EC 1.17.1.8
   H2O + NAD + tetrahydrodipicolinate <-> NADH + H+ + (2S,4S)-4-Hydroxy-2,3,4,5-tetrahydrodipicolinate  (cytosol)
   Genes: CDD74963.1

4. LL-2,6-Diaminoheptanedioate 2-epimerase, EC 5.1.1.7
   LL-2,6-Diaminopimelate <-> meso-2,6-Diaminopimelate  (cytosol)
   Genes: CDD74262.1

5. UDP-N-acetylmuramoyl-L-alanyl-D-glutamate:(L)-meso-2,6-diaminoheptanedioate gamma-ligase (ADP-forming), EC 6.3.2.13
   UDP-N-acetylmuramoyl-L-alanyl-D-glutamate + ATP + meso-2,6-Diaminopimelate -> UDP-N-acetylmuramoyl-L-alanyl-D-gamma-glutamyl-meso-2-6-diaminopimelate + ADP + Phosphate + H+  (cytosol)
   Genes: CDD74464.1

6. UDP-N-acetylmuramoyl-L-alanyl-D-glutamyl-meso-2,6-diaminoheptanedioate:D-alanyl-D-alanine ligase(ADP-forming), EC 6.3.2.10, 6.3.2.15
   ATP + Ala-Ala + UDP-N-acetylmuramoyl-L-alanyl-D-gamma-glutamyl-meso-2-6-diaminopimelate -> ADP + Phosphate + H+ + UDP-N-acetylmuramoyl-L-alanyl-D-glutamyl-6-carboxy-L-lysyl-D-alanyl- D-alanine  (cytosol)
   Genes: CDD74964.1

7. meso-2,6-diaminoheptanedioate:NADP+ oxidoreductase (deaminating), EC 1.4.1.16
   H2O + NADP + meso-2,6-Diaminopimelate <-> L-2-Amino-6-oxopimelate + NADPH + NH3 + H+  (cytosol)
   Genes: CDD73274.1

8. rxn03012, EC 3.5.99.-
   L-2-Amino-6-oxopimelate -> H2O + H+ + tetrahydrodipicolinate  (cytosol)

9. 2,3,4,5-Tetrahydrodipicolinate:NADP+ oxidoreductase, EC 1.3.1.26
   NADP + tetrahydrodipicolinate <-> NADPH + H+ + Dihydrodipicolinate  (cytosol)
   Genes: CDD74963.1

10. Acetyl-CoA:L-2,3,4,5-tetrahydrodipicolinate N2-acetyltransferase, EC 2.3.1.89
   H2O + Acetyl-CoA + tetrahydrodipicolinate -> CoA + L-2-Acetamido-6-oxopimelate  (cytosol)

11. Acetyl-L,L-diaminopimelate aminotransferase, EC 2.6.1.-
   L-2-Acetamido-6-oxopimelate + L-Glutamate -> N-acetyl-LL-2,6-diaminopimelate + 2-Oxoglutarate  (cytosol)

12. LL-2,6-diaminoheptanedioate:2-oxoglutarate aminotransferase, EC 2.6.1.83
   2-Oxoglutarate + LL-2,6-Diaminopimelate -> tetrahydrodipicolinate + H2O + L-Glutamate + H+  (cytosol)
   Genes: CDD75279.1

13. N6-Acetyl-LL-2,6-diaminoheptanedioate amidohydrolase, EC 3.5.1.47
   H2O + N-acetyl-LL-2,6-diaminopimelate -> Acetate + LL-2,6-Diaminopimelate  (cytosol)

14. meso-2,6-diaminoheptanedioate carboxy-lyase (L-lysine-forming), EC 4.1.1.20
   H+ + meso-2,6-Diaminopimelate -> L-Lysine + CO2  (cytosol)
   Genes: CDD74996.1 or CDD75434.1